purine deoxyribonucleosides salvage in an organism or community that the file does not name
Subsystem of GCA_001025215.1 (dienerlab/2026_strain_course), a genome-scale metabolic model of an organism or community that the file does not name. It holds 17 reactions and 3 genes.

- ATP + 2'-Deoxy-5-hydroxymethylcytidine-5'-diphosphate <-> ADP + 2'-Deoxy-5-hydroxymethylcytidine-5'-triphosphate in the cytosol. ATP:2'-deoxy-5-hydroxymethylcytidine-5'-diphosphate phosphotransferase (EC 2.7.4.6), no gene assigned. KEGG R00139; MetaNetX MNXR106405.
- ADP + 2'-Deoxy-5-hydroxymethylcytidine-5'-diphosphate <-> H+ + ATP + 5-Hydroxymethyldeoxycytidylate in the cytosol. ATP:5-hydroxymethyldeoxycytidylate phosphotransferase (EC 2.7.4.12, 2.7.4.13, 2.7.4.9), encoded by AP012330_1_164. KEGG R00140; MetaNetX MNXR106406.
- ATP + UDP <-> ADP + UTP in the cytosol. ATP:UDP phosphotransferase (EC 2.7.4.6), no gene assigned. KEGG R00156; MetaNetX MNXR101935.
- ATP + GDP <-> ADP + GTP in the cytosol. ATP:GDP phosphotransferase (EC 2.7.4.6), no gene assigned. KEGG R00330; MetaNetX MNXR96119.
- ATP + NDP <-> ADP + NTP in the cytosol. ATP:nucleoside-diphosphate phosphotransferase (EC 2.7.4.6), no gene assigned. KEGG R00331; MetaNetX MNXR106478.
- ATP + CDP <-> ADP + CTP in the cytosol. ATP:CDP phosphotransferase (EC 2.7.4.6), no gene assigned. KEGG R00570; MetaNetX MNXR101936.
- ATP + IDP <-> ADP + ITP in the cytosol. ATP:IDP phosphotransferase (EC 2.7.4.6), no gene assigned. KEGG R00722; MetaNetX MNXR101941.
- H+ + ATP + dAMP <-> ADP + dADP in the cytosol. ATP:dAMP phosphotransferase (EC 2.7.4.3), encoded by AP012330_1_347. KEGG R01547; MetaNetX MNXR96117.
- ATP + dADP <-> ADP + dATP in the cytosol. ATP:dADP phosphotransferase (EC 2.7.4.6), no gene assigned. KEGG R01137; MetaNetX MNXR101940.
- H+ + ATP + dGMP <-> ADP + dGDP in the cytosol. ATP:(d)GMP phosphotransferase (EC 2.7.4.12, 2.7.4.13, 2.7.4.9), encoded by AP012330_1_164 or AP012330_1_583. KEGG R02090; MetaNetX MNXR97320.
- ATP + dGDP <-> ADP + dGTP in the cytosol. ATP:dGDP phosphotransferase (EC 2.7.4.6), no gene assigned. KEGG R01857; MetaNetX MNXR96118.
- H+ + ATP + dTMP <-> ADP + dTDP in the cytosol. ATP:dTMP phosphotransferase (EC 2.7.4.12, 2.7.4.13, 2.7.4.9), encoded by AP012330_1_164. KEGG R02094; MetaNetX MNXR97804.
- ATP + dTDP <-> ADP + TTP in the cytosol. ATP:dTDP phosphotransferase (EC 2.7.4.6), no gene assigned. KEGG R02093; MetaNetX MNXR101937.
- ATP + dCDP <-> ADP + dCTP in the cytosol. ATP:dCDP phosphotransferase (EC 2.7.4.6), no gene assigned. KEGG R02326; MetaNetX MNXR101939.
- ATP + dUDP <-> ADP + dUTP in the cytosol. ATP:dUDP phosphotransferase (EC 2.7.4.6), no gene assigned. KEGG R02331; MetaNetX MNXR101938.
- ATP + dIDP <-> ADP + dITP in the cytosol. ATP:dIDP phosphotransferase (EC 2.7.4.6), no gene assigned. KEGG R03530; MetaNetX MNXR101934.
- ATP + Deoxynucleoside phosphate <-> ADP + Deoxynucleoside diphosphate in the cytosol. ATP:deoxynucleoside-phosphate phosphotransferase (EC 2.7.4.12, 2.7.4.13, 2.7.4.9), encoded by AP012330_1_164.

Genes: AP012330_1_164, AP012330_1_347, AP012330_1_583